# O-Antigen nucleotide sugar biosynthesis - Amedibacterium intestinale 9CBEGH2
KEGG pathway absi00541
Organism: Amedibacterium intestinale 9CBEGH2 (Prokaryotes > Bacteria > other Bacillota > Amedibacterium)
Derived from the reference map by orthology, which does not show that the pathway is active here.
Class: Metabolism > Glycan biosynthesis and metabolism

[Reactions]
UDP-glucose => UDP-glucuronate. UDP-glucose + H2O + 2 NAD+ <=> UDP-glucuronate + 2 NADH + 2 H+ (R00286, EC 1.1.1.22). Catalysed by UDPglucose 6-dehydrogenase: ugd (A9CBEGH2_21850).
dTDP-4-dehydro-beta-L-rhamnose => dTDP-L-rhamnose. dTDP-L-rhamnose + NADP+ <=> dTDP-4-dehydro-beta-L-rhamnose + NADPH + H+ (R02777, EC 1.1.1.133). Catalysed by dTDP-4-dehydrorhamnose reductase: A9CBEGH2_12760.
N-Acetyl-alpha-D-glucosamine 1-phosphate => UDP-N-acetyl-alpha-D-glucosamine. UTP + N-Acetyl-alpha-D-glucosamine 1-phosphate <=> Diphosphate + UDP-N-acetyl-alpha-D-glucosamine (R00416, EC 2.7.7.23). Catalysed by bifunctional UDP-N-acetylglucosamine pyrophosphorylase / glucosamine-1-phosphate N-acetyltransferase: glmU (A9CBEGH2_20120).

[Other genes on the map]
galE (A9CBEGH2_22290): UDP-glucose 4-epimerase [K01784; EC 5.1.3.2]
A9CBEGH2_11190: UDP-galactopyranose mutase [K01854; EC 5.4.99.9]
A9CBEGH2_21840: NAD-dependent epimerase [K08679; EC 5.1.3.6]
A9CBEGH2_06050: hypothetical protein [K01809; EC 5.3.1.8]
A9CBEGH2_12630: mannose-6-phosphate isomerase [K01809; EC 5.3.1.8]
pmi (A9CBEGH2_12790): mannose-6-phosphate isomerase [K01809; EC 5.3.1.8]
